Cardiolipin Biosynthesis CL(13:0/i-14:0/a-15:0/22:0) (SMP0197545)

Organism: Homo sapiens
Category: Metabolic

Summary
Cardiolipin (CL) is an important component of the inner mitochondrial membrane where it constitutes about 20% of the total lipid composition. It is essential for the optimal function of numerous enzymes that are involved in mitochondrial energy metabolism (Wikipedia). Cardiolipin biosynthesis occurs mainly in the mitochondria, but there also exists an alternative synthesis route for CDP-diacylglycerol that takes place in the endoplasmic reticulum. This second route may supplement this pathway. All membrane-localized enzymes are coloured dark green in the image. First, dihydroxyacetone phosphate (or glycerone phosphate) from glycolysis is used by the cytosolic enzyme glycerol-3-phosphate dehydrogenase [NAD(+)] to synthesize sn-glycerol 3-phosphate. Second, the mitochondrial outer membrane enzyme glycerol-3-phosphate acyltransferase esterifies an acyl-group to the sn-1 position of sn-glycerol 3-phosphate to form 1-acyl-sn-glycerol 3-phosphate (lysophosphatidic acid or LPA). Third, the enzyme 1-acyl-sn-glycerol-3-phosphate acyltransferase converts LPA into phosphatidic acid (PA or 1,2-diacyl-sn-glycerol 3-phosphate) by esterifying an acyl-group to the sn-2 position of the glycerol backbone. PA is then transferred to the inner mitochondrial membrane to continue cardiolipin synthesis. Fourth, magnesium-dependent phosphatidate cytidylyltransferase catalyzes the conversion of PA into CDP-diacylglycerol. Fifth, CDP-diacylglycerol--glycerol-3-phosphate 3-phosphatidyltransferase synthesizes phosphatidylglycerophosphate (PGP). Sixth, phosphatidylglycerophosphatase and protein-tyrosine phosphatase dephosphorylates PGP to form phosphatidylglycerol (PG). Last, cardiolipin synthase catalyzes the synthesis of cardiolipin by transferring a phosphatidyl group from a second CDP-diacylglycerol to PG. It requires a divalent metal cation cofactor.

Proteins
Glycerol-3-phosphate dehydrogenase [NAD(+)], cytoplasmic (GPD1, P21695); 1-Acyl-sn-glycerol-3-phosphate acyltransferase epsilon (AGPAT5, Q9NUQ2); Phosphatidate cytidylyltransferase 2 (CDS2, O95674); CDP-diacylglycerol--glycerol-3-phosphate 3-phosphatidyltransferase, mitochondrial (PGS1, Q32NB8); Phosphatidylglycerophosphatase and protein-tyrosine phosphatase 1 (PTPMT1, Q8WUK0); Cardiolipin synthase (CRLS1, Q9UJA2); Glycerol-3-phosphate acyltransferase

Genes in the diagram
GPAM

Metabolites
Coenzyme A; Cytidine monophosphate; Cytidine triphosphate; Dihydroxyacetone phosphate; Glycerol 3-phosphate; Hydrogen Ion; Isotetradecanoyl-CoA; NAD; NADH; PG(16:0/16:0); Phosphate; Pyrophosphate; Tridecanoyl-CoA; Water

Reactions among these elements
1. Dihydroxyacetone phosphate + NADH => Glycerol 3-phosphate + NAD; enzyme: Glycerol-3-phosphate dehydrogenase [NAD(+)], cytoplasmic (GPD1)

References
PMID 16678169, PMID 21173190, PMID 22409430, PMID 16460752, PMID 24549054, PMID 7772607, PMID 14702039, PMID 17974005